AGORA2 Klebsiella pneumoniae subsp pneumoniae ST258 K26BO: Valine, leucine, and isoleucine metabolism
Organism: Klebsiella pneumoniae subsp pneumoniae ST258 K26BO
34 reactions and 44 genes.
Reactions are grouped by the subsystem they have in other AGORA2 strains.

- (R)-2,3-Dihydroxy-3-methylpentanoate + NADP+ <-> (R)-3-Hydroxy-3-methyl-2-oxopentanoate + H+ + NADPH in the cytoplasm. (R)-2,3-Dihydroxy-3-methylpentanoate:NADP+ oxidoreductase (EC 1.1.1.86), encoded by WP_002883178.1 or BN426_RS12400 or BN426_RS12400 or WP_002883178.1.
- (S)-2-Aceto-2-hydroxybutanoate <-> (R)-3-Hydroxy-3-methyl-2-oxopentanoate in the cytoplasm. (S)-2-Aceto-2-hydroxybutanoate isomerase (EC 1.1.1.86, 5.4.99.3), encoded by BN426_RS12400 or WP_002883178.1 or WP_002883178.1 or BN426_RS12400.
- 2 isobutyryl-CoA(4-) + O2 -> 2 2-Methylprop-2-enoyl-CoA + 2 H2O in the cytoplasm. acyl-CoA dehydrogenase (Isobutiryl-CoA) (EC 1.3.8.1), encoded by BN426_RS19385 or BN426_RS04145.
- L-leucine <-> (3R)-beta-Leucine in the cytoplasm. (2S)-alpha-Leucine 2,3-aminomutase, encoded by WP_002893882.1 or BN426_RS18665.
- (R)-2,3-Dihydroxy-3-methylbutanoate -> 3-methyl-2-oxobutanoate + H2O in the cytoplasm. dihydroxy-acid dehydratase (2,3-dihydroxy-3-methylbutanoate) (EC 4.2.1.9), encoded by WP_002883173.1 or BN426_RS12415.
- 3-Carboxy-3-hydroxy-4-methylpentanoate + CoA + H+ <-> 3-methyl-2-oxobutanoate + Acetyl-CoA + H2O in the cytoplasm. 3-methyl-2-oxobutanoate synthase (EC 2.3.3.13, 4.1.3.12), encoded by WP_002914344.1 or WP_002888490.1 or BN426_RS16955 or BN426_RS02970.
- 2-Oxoglutarate + L-valine <-> 3-methyl-2-oxobutanoate + L-glutamate in the cytoplasm. Valine Transaminase (EC 2.6.1.42, 2.6.1.6), encoded by BN426_RS12420.
- Pyruvate + L-valine <-> 3-methyl-2-oxobutanoate + L-alanine in the cytoplasm. Valine-pyruvate aminotransferase, reversible (EC 2.6.1.66), encoded by BN426_RS00065.
- 2-Oxoglutarate + L-isoleucine <-> 3-methyl-2-oxopentanoate + L-glutamate in the cytoplasm. Isoleucine Transaminase (EC 2.6.1.42), encoded by BN426_RS12420.
- 3-methyl-2-oxopentanoate + CoA + NAD+ -> 2-methylbutanoyl-CoA(4-) + CO2 + NADH in the cytoplasm. 2-oxoisovalerate dehydrogenase (acylating; 3-methyl-2-oxopentanoate) (EC 1.2.1.25), no gene assigned.
- 2 2-methylbutanoyl-CoA(4-) + O2 -> 2 2-methylcrotonoyl-CoA(4-) + 2 H2O in the cytoplasm. (S)-2-methylbutanoyl-CoA:oxygen 2,3-oxidoreductase (EC 1.3.8.1), encoded by BN426_RS04145 or BN426_RS19385.
- 2-Oxoglutarate + L-leucine <-> 4-methyl-2-oxopentanoate + L-glutamate in the cytoplasm. Leucine Transaminase (EC 2.6.1.42, 2.6.1.6, 2.6.1.67), encoded by BN426_RS12420.
- 4-methyl-2-oxopentanoate + CoA + NAD+ <-> CO2 + Isovaleryl-CoA + NADH in the cytoplasm. 2-oxoisovalerate dehydrogenase (acylating; 4-methyl-2-oxopentaoate) (EC 1.2.1.25), no gene assigned.
- FAD + Isovaleryl-CoA <-> 3-methylbut-2-enoyl-CoA(4-) + FADH2 in the cytoplasm. 3-Methylbutanoyl-CoA:(acceptor) 2,3-oxidoreductase (EC 1.3.8.4), encoded by WP_004152018.1 or BN426_RS22735 or BN426_RS22725.
- (R)-2,3-Dihydroxy-3-methylpentanoate -> 3-methyl-2-oxopentanoate + H2O in the cytoplasm. Dihydroxy-acid dehydratase (2,3-dihydroxy-3-methylpentanoate) (EC 4.2.1.9), encoded by BN426_RS12415 or WP_002883173.1.
- 3-hydroxy-2-methylpropanoate + NAD+ -> 2-methyl-3-oxopropanoate + H+ + NADH in the cytoplasm. 3 hydroxyisobutyrate dehydrogenase (EC 1.1.1.31), encoded by BN426_RS21655 or WP_071526697.1 or BN426_RS10080 or BN426_RS18360.
- 2-methyl-3-oxopropanoate + CoA + NAD+ -> CO2 + NADH + Propanoyl-CoA in the cytoplasm. methylmalonate-semialdehyde dehydrogenase (EC 1.2.1.27), encoded by BN426_RS17850.
- D-erythro-3-Methylmalate + NAD+ -> 2-Oxobutanoate + CO2 + NADH in the cytoplasm. (2R,3S)-3-methylmalate:NAD+ oxidoreductase, encoded by BN426_RS16960 or WP_002888487.1.
- 2-Oxobutanoate + Hydroxy ethyl Thiamin diphosphate <-> (S)-2-Aceto-2-hydroxybutanoate + Thiamine diphosphate in the cytoplasm. (S)-2-Aceto-2-hydroxybutanoate pyruvate-lyase (carboxylating) (EC 2.2.1.6), encoded by ((BN426_RS12430 or BN426_RS16940) and (WP_002888536.1 or BN426_RS16935 or BN426_RS12425)) or WP_002915043.1 or WP_004151180.1.
- H+ + Pyruvate + Thiamine diphosphate -> CO2 + Hydroxy ethyl Thiamin diphosphate in the cytoplasm. pyruvatethiamin diphosphate acetaldehydetransferase (EC 2.2.1.6), encoded by BN426_RS18275 or ((BN426_RS16935 or WP_002888536.1 or BN426_RS12425) and (BN426_RS12430 or BN426_RS16940)) or BN426_RS10055 or BN426_RS16755 or WP_002915043.1 or WP_004151180.1 or BN426_RS18275.
- (S)-2-Acetolactate + Thiamine diphosphate <-> Hydroxy ethyl Thiamin diphosphate + Pyruvate in the cytoplasm. 2-Acetolactate pyruvate-lyase (carboxylating) (EC 2.2.1.6), encoded by ((BN426_RS16935 or WP_002888536.1 or BN426_RS12425) and (BN426_RS12430 or BN426_RS16940)) or BN426_RS10055 or WP_002915043.1 or WP_004151180.1.
- H+ + 2 Pyruvate -> (S)-2-Acetolactate + CO2 in the cytoplasm. acetolactate synthase (EC 2.2.1.6), encoded by WP_004151180.1 or WP_002915043.1.
- (S)-2-Acetolactate <-> 2-Oxo-3-hydroxyisovalerate in the cytoplasm. (S)-2-Acetolactate isomerase (EC 5.4.99.3, 1.1.1.86), encoded by WP_002883178.1 or BN426_RS12400.
- (R)-2,3-Dihydroxy-3-methylbutanoate + NADP+ <-> 2-Oxo-3-hydroxyisovalerate + H+ + NADPH in the cytoplasm. ketol-acid reductoisomerase (2,3-dihydroxy-3-methylbutanoate) (EC 1.1.1.86), encoded by WP_002883178.1 or BN426_RS12400 or WP_002883178.1 or BN426_RS12400.
- (R)-2,3-Dihydroxy-3-methylbutanoate + NADP+ <-> (S)-2-Acetolactate + H+ + NADPH in the cytoplasm. ketol-acid reductoisomerase (2,3-dihydroxy-3-methylbutanoate) (EC 1.1.1.86), encoded by WP_002883178.1 or BN426_RS12400 or WP_002883178.1 or BN426_RS12400.
- S-Acetyldihydrolipoamide + Thiamine diphosphate -> Hydroxy ethyl Thiamin diphosphate + lipoamide in the cytoplasm. Lipoamide synthase (EC 1.2.4.1), encoded by BN426_RS16755.
- 3-Carboxy-2-hydroxy-4-methylpentanoate + NAD+ <-> 3-Carboxy-4-methyl-2-oxopentanoate + H+ + NADH in the cytoplasm. 3-isopropylmalate dehydrogenase (EC 1.1.1.85), encoded by BN426_RS16960 or WP_002888487.1 or BN426_RS16960 or WP_002888487.1.
- 3-Carboxy-4-methyl-2-oxopentanoate + H+ -> 4-methyl-2-oxopentanoate + CO2 in the cytoplasm. 2-Oxo-4-methyl-3-carboxypentanoate decarboxylation (EC 1.1.1.85), encoded by WP_002888487.1 or BN426_RS16960.
- 3-Carboxy-2-hydroxy-4-methylpentanoate <-> 2-Isopropylmaleate + H2O in the cytoplasm. 3-isopropylmalate dehydratase (EC 4.2.1.33), encoded by WP_002888481.1 or BN426_RS16970 or BN426_RS16965 or WP_002888484.1 or ((BN426_RS16965 or WP_002888484.1) and (WP_002888481.1 or BN426_RS16970)).
- 2-Isopropylmaleate + H2O <-> 3-Carboxy-3-hydroxy-4-methylpentanoate in the cytoplasm. 2-isopropylmalate hydratase (EC 4.2.1.33), encoded by BN426_RS16970 or WP_002888481.1 or BN426_RS16965 or WP_002888484.1 or ((BN426_RS16965 or WP_002888484.1) and (BN426_RS16970 or WP_002888481.1)).
- 2-methylacetoacetyl-CoA(4-) + CoA -> Acetyl-CoA + Propanoyl-CoA in the cytoplasm. 2-Methylacetyl-CoA thiolase (EC 2.3.1.16), encoded by BN426_RS18355 or BN426_RS21660 or WP_004151639.1 or BN426_RS02045 or BN426_RS05570.
- L-erythro-3-Methylmalyl-CoA <-> H2O + H+ + Mesaconyl-CoA in the cytoplasm. (2R,3S)-2-methylmalyl-CoA hydro-lyase (2-methylfumaryl-CoA-forming), encoded by BN426_RS21655 or BN426_RS18360.
- CoA + NAD+ + Propanal -> H+ + NADH + Propanoyl-CoA in the cytoplasm. methylmalonate-semialdehyde dehydrogenase (propanol) (EC 1.2.1.27), encoded by BN426_RS05840.
- CoA + 3-oxopropanoate + NAD+ -> Acetyl-CoA + CO2 + NADH in the cytoplasm. methylmalonate-semialdehyde dehydrogenase (malonic semialdehyde) (EC 1.2.1.27), encoded by BN426_RS17850.